A KEGG organism pathway
Organism: Methanococcus maripaludis C6 (Prokaryotes > Archaea > Methanobacteriota > Methanococcus) (part 1 of 2)
The steps and any description are KEGG's general ones. This genome's genes are matched to them by orthology.

[Reaction sequence 1]
1. 2-Oxoglutarate + Acetyl-CoA <=> (R)-2-Hydroxybutane-1,2,4-tricarboxylate. Acetyl-CoA + H2O + 2-Oxoglutarate <=> (R)-2-Hydroxybutane-1,2,4-tricarboxylate + CoA (R00271, EC 2.3.3.14). Catalysed by methanogen homocitrate synthase: MmarC6_0797.
2. (R)-2-Hydroxybutane-1,2,4-tricarboxylate <=> (Z)-But-1-ene-1,2,4-tricarboxylate. (R)-2-Hydroxybutane-1,2,4-tricarboxylate <=> (Z)-But-1-ene-1,2,4-tricarboxylate + H2O (R03444, EC 4.2.1.114). Catalysed by methanogen homoaconitase large subunit: MmarC6_1194; methanogen homoaconitase small subunit: MmarC6_0529.
3. (Z)-But-1-ene-1,2,4-tricarboxylate <=> Homoisocitrate. Homoisocitrate <=> (Z)-But-1-ene-1,2,4-tricarboxylate + H2O (R04371, EC 4.2.1.114). Catalysed by methanogen homoaconitase large subunit: MmarC6_1194; methanogen homoaconitase small subunit: MmarC6_0529.
* Alternative to steps 2-3: (R)-2-Hydroxybutane-1,2,4-tricarboxylate <=> Homoisocitrate (R09720, EC 4.2.1.114). Catalysed by methanogen homoaconitase large subunit: MmarC6_1194; methanogen homoaconitase small subunit: MmarC6_0529.
4. Homoisocitrate <=> 2-Oxoadipate. Homoisocitrate + NAD+ <=> 2-Oxoadipate + CO2 + NADH + H+ (R01934, EC 1.1.1.87). Catalysed by methanogen homoisocitrate dehydrogenase: MmarC6_1775.
5. 2-Oxoadipate + Acetyl-CoA <=> (R)-(Homo)2-citrate. 2-Oxoadipate + Acetyl-CoA + H2O <=> (R)-(Homo)2-citrate + CoA (R08331, EC 2.3.3.-). Catalysed by methanogen homocitrate synthase: MmarC6_0797.
6. (R)-(Homo)2-citrate <=> cis-(Homo)2-aconitate. (R)-(Homo)2-citrate <=> cis-(Homo)2-aconitate + H2O (R10392, EC 4.2.1.114). Catalysed by methanogen homoaconitase large subunit: MmarC6_1194; methanogen homoaconitase small subunit: MmarC6_0529.
7. cis-(Homo)2-aconitate <=> (-)-threo-Iso(homo)2-citrate. cis-(Homo)2-aconitate + H2O <=> (-)-threo-Iso(homo)2-citrate (R10393, EC 4.2.1.114). Catalysed by methanogen homoaconitase large subunit: MmarC6_1194; methanogen homoaconitase small subunit: MmarC6_0529.
* Alternative to steps 6-7: (R)-(Homo)2-citrate <=> (-)-threo-Iso(homo)2-citrate (R10391, EC 4.2.1.114). Catalysed by methanogen homoaconitase large subunit: MmarC6_1194; methanogen homoaconitase small subunit: MmarC6_0529.
8. (-)-threo-Iso(homo)2-citrate <=> 2-Oxopimelate. (-)-threo-Iso(homo)2-citrate + NAD+ <=> 2-Oxopimelate + CO2 + NADH + H+ (R08214, EC 1.1.1.-). Catalysed by methanogen homoisocitrate dehydrogenase: MmarC6_1775.
9. 2-Oxopimelate + Acetyl-CoA <=> (R)-(Homo)3-citrate. 2-Oxopimelate + Acetyl-CoA + H2O <=> (R)-(Homo)3-citrate + CoA (R08332, EC 2.3.3.-). Catalysed by methanogen homocitrate synthase: MmarC6_0797.
10. (R)-(Homo)3-citrate <=> cis-(Homo)3-aconitate. (R)-(Homo)3-citrate <=> cis-(Homo)3-aconitate + H2O (R10395, EC 4.2.1.114). Catalysed by methanogen homoaconitase large subunit: MmarC6_1194; methanogen homoaconitase small subunit: MmarC6_0529.
11. cis-(Homo)3-aconitate <=> (-)-threo-Iso(homo)3-citrate. cis-(Homo)3-aconitate + H2O <=> (-)-threo-Iso(homo)3-citrate (R10396, EC 4.2.1.114). Catalysed by methanogen homoaconitase large subunit: MmarC6_1194; methanogen homoaconitase small subunit: MmarC6_0529.
* Alternative to steps 10-11: (R)-(Homo)3-citrate <=> (-)-threo-Iso(homo)3-citrate (R10394, EC 4.2.1.114). Catalysed by methanogen homoaconitase large subunit: MmarC6_1194; methanogen homoaconitase small subunit: MmarC6_0529.
12. (-)-threo-Iso(homo)3-citrate <=> 2-Oxosuberate. (-)-threo-Iso(homo)3-citrate + NAD+ <=> 2-Oxosuberate + CO2 + NADH + H+ (R08215, EC 1.1.1.-). Catalysed by methanogen homoisocitrate dehydrogenase: MmarC6_1775.

[Reaction sequence 2]
1. CO2 <=> Formylmethanofuran. Formylmethanofuran + 2 Oxidized ferredoxin + H2O <=> Methanofuran + 2 Reduced ferredoxin + CO2 + 2 H+ (R03015, EC 1.2.7.12). Catalysed by formylmethanofuran dehydrogenase subunit B: MmarC6_0980; formylmethanofuran dehydrogenase subunit D: MmarC6_1426; 4Fe-4S ferredoxin: MmarC6_1429; 4Fe-4S ferredoxin: MmarC6_1428; 4Fe-4S ferredoxin: MmarC6_1427; formylmethanofuran dehydrogenase subunit E: MmarC6_0383, MmarC6_1690.
2. Formylmethanofuran <=> 5-Formyl-5,6,7,8-tetrahydromethanopterin. Formylmethanofuran + 5,6,7,8-Tetrahydromethanopterin <=> Methanofuran + 5-Formyl-5,6,7,8-tetrahydromethanopterin (R03390, EC 2.3.1.101). Catalysed by formylmethanofuran--tetrahydromethanopterin N-formyltransferase: MmarC6_1060.
3. 5-Formyl-5,6,7,8-tetrahydromethanopterin <=> 5,10-Methenyltetrahydromethanopterin. 5,10-Methenyltetrahydromethanopterin + H2O <=> 5-Formyl-5,6,7,8-tetrahydromethanopterin + H+ (R03464, EC 3.5.4.27). Catalysed by methenyltetrahydromethanopterin cyclohydrolase: MmarC6_1482.
4. 5,10-Methenyltetrahydromethanopterin => 5,10-Methylenetetrahydromethanopterin. 5,10-Methylenetetrahydromethanopterin + Coenzyme F420 + H+ <=> 5,10-Methenyltetrahydromethanopterin + Reduced coenzyme F420 (R04456, EC 1.5.98.1). Catalysed by methylenetetrahydromethanopterin dehydrogenase: MmarC6_0579. Alternatively: 5,10-Methenyltetrahydromethanopterin + Hydrogen <=> 5,10-Methylenetetrahydromethanopterin + H+ (R04455, EC 1.12.98.2). Catalysed by 5,10-methenyltetrahydromethanopterin hydrogenase: MmarC6_0825.
5. 5,10-Methylenetetrahydromethanopterin <=> 5-Methyl-5,6,7,8-tetrahydromethanopterin. 5,10-Methylenetetrahydromethanopterin + Reduced coenzyme F420 <=> 5-Methyl-5,6,7,8-tetrahydromethanopterin + Coenzyme F420 (R04464, EC 1.5.98.2). Catalysed by 5,10-methylenetetrahydromethanopterin reductase: MmarC6_0892.
6. 5-Methyl-5,6,7,8-tetrahydromethanopterin + Coenzyme M => 2-(Methylthio)ethanesulfonate. 5-Methyl-5,6,7,8-tetrahydromethanopterin + Coenzyme M + 2 Sodium cation(side 1) <=> 5,6,7,8-Tetrahydromethanopterin + 2-(Methylthio)ethanesulfonate + 2 Sodium cation(side 2) (R04347, EC 7.2.1.4). Catalysed by tetrahydromethanopterin S-methyltransferase subunit B: MmarC6_1107; tetrahydromethanopterin S-methyltransferase subunit E: MmarC6_1110; tetrahydromethanopterin S-methyltransferase subunit G: MmarC6_1104; tetrahydromethanopterin S-methyltransferase subunit H: MmarC6_1103.
7. 2-(Methylthio)ethanesulfonate + Coenzyme B <=> Methane + Coenzyme M 7-mercaptoheptanoylthreonine-phosphate heterodisulfide. Coenzyme B + 2-(Methylthio)ethanesulfonate <=> Coenzyme M 7-mercaptoheptanoylthreonine-phosphate heterodisulfide + Methane (R04541, EC 2.8.4.1). Catalysed by methyl-coenzyme M reductase alpha subunit: MmarC6_1111; methyl-coenzyme M reductase beta subunit: MmarC6_1115; methyl-coenzyme M reductase gamma subunit: MmarC6_1112.
8. Coenzyme M 7-mercaptoheptanoylthreonine-phosphate heterodisulfide <=> Coenzyme B + Coenzyme M. Coenzyme B + Coenzyme M + 2 Oxidized ferredoxin <=> Coenzyme M 7-mercaptoheptanoylthreonine-phosphate heterodisulfide + 2 Reduced ferredoxin + 2 H+ (R11931, EC 1.8.7.3). Catalysed by heterodisulfide reductase subunit A2: MmarC6_0974. Alternatively: Coenzyme B + Coenzyme M + 2 Coenzyme F420 + 2 Reduced ferredoxin + 2 H+ <=> Coenzyme M 7-mercaptoheptanoylthreonine-phosphate heterodisulfide + 2 Reduced coenzyme F420 + 2 Oxidized ferredoxin (R11928, EC 1.8.98.4). Catalysed by heterodisulfide reductase subunit A2: MmarC6_0974. Alternatively: Coenzyme B + Coenzyme M + 2 Reduced ferredoxin + 2 H+ <=> Coenzyme M 7-mercaptoheptanoylthreonine-phosphate heterodisulfide + 2 Oxidized ferredoxin + 2 Hydrogen (R11943, EC 1.8.98.5). Catalysed by heterodisulfide reductase subunit A2: MmarC6_0974; F420-non-reducing hydrogenase large subunit: MmarC6_0977; F420-non-reducing hydrogenase iron-sulfur subunit: MmarC6_0975; F420-non-reducing hydrogenase small subunit: MmarC6_0976. Alternatively: Coenzyme B + Coenzyme M + 2 Reduced ferredoxin + 2 CO2 + 2 H+ <=> Coenzyme M 7-mercaptoheptanoylthreonine-phosphate heterodisulfide + 2 Oxidized ferredoxin + 2 Formate (R11944, EC 1.8.98.6). Catalysed by formate dehydrogenase (coenzyme F420) beta subunit: MmarC6_0813, MmarC6_1377; heterodisulfide reductase subunit A2: MmarC6_0974; F420-non-reducing hydrogenase iron-sulfur subunit: MmarC6_0975; formate dehydrogenase (coenzyme F420) alpha subunit: MmarC6_0814, MmarC6_1376.

[Reaction sequence 3 (genes listed for only part of it)]
1. Acetate <=> Acetyl phosphate. Reaction R00315. No gene is listed for this step.
2. Acetyl phosphate <=> Acetyl-CoA. Reaction R00230. No gene is listed for this step.
* Alternative to steps 1-2: Acetate <=> Acetyl-CoA. ATP + Acetate + CoA <=> AMP + Diphosphate + Acetyl-CoA (R00235, EC 6.2.1.1). Catalysed by acetyl-CoA synthetase: MmarC6_0802, MmarC6_1399.
3. Acetyl-CoA <=> 5-Methyl-5,6,7,8-tetrahydromethanopterin. Acetyl-CoA + 5,6,7,8-Tetrahydromethanopterin <=> CoA + 5-Methyl-5,6,7,8-tetrahydromethanopterin + CO (R09096). Catalysed by acetyl-CoA decarbonylase/synthase, CODH/ACS complex subunit beta: MmarC6_1675; acetyl-CoA decarbonylase/synthase, CODH/ACS complex subunit delta: MmarC6_1677; acetyl-CoA decarbonylase/synthase, CODH/ACS complex subunit gamma: MmarC6_1678.
4. 5-Methyl-5,6,7,8-tetrahydromethanopterin + Coenzyme M => 2-(Methylthio)ethanesulfonate. Reaction R04347 (MmarC6_1107, MmarC6_1110, MmarC6_1104, MmarC6_1103), as in step 6 of reaction sequence 2.
5. 2-(Methylthio)ethanesulfonate + Coenzyme B <=> Methane + Coenzyme M 7-mercaptoheptanoylthreonine-phosphate heterodisulfide. Reaction R04541 (MmarC6_1111, MmarC6_1115, MmarC6_1112), as in step 7 of reaction sequence 2.
6. Coenzyme M 7-mercaptoheptanoylthreonine-phosphate heterodisulfide <=> Coenzyme B + Coenzyme M. Reaction R11931 (MmarC6_0974), as in step 8 of reaction sequence 2. Alternatively: Reaction R11928 (MmarC6_0974), as in step 8 of reaction sequence 2. Alternatively: Reaction R11943 (MmarC6_0974, MmarC6_0977, MmarC6_0975, MmarC6_0976), as in step 8 of reaction sequence 2. Alternatively: Reaction R11944 (MmarC6_0813, MmarC6_1377, MmarC6_0974, MmarC6_0975, MmarC6_0814, MmarC6_1376), as in step 8 of reaction sequence 2.

[Reaction sequence 4]
1. Acetyl-CoA <=> Pyruvate. 2 Reduced ferredoxin + Acetyl-CoA + CO2 + 2 H+ <=> 2 Oxidized ferredoxin + Pyruvate + CoA (R01196, EC 1.2.7.1, 1.2.7.11). Catalysed by pyruvate ferredoxin oxidoreductase alpha subunit: MmarC6_1169; pyruvate ferredoxin oxidoreductase beta subunit: MmarC6_1170; pyruvate ferredoxin oxidoreductase delta subunit: MmarC6_1168; pyruvate ferredoxin oxidoreductase gamma subunit: MmarC6_1167; 2-oxoglutarate/2-oxoacid ferredoxin oxidoreductase subunit alpha: MmarC6_0645, MmarC6_0946; 2-oxoglutarate/2-oxoacid ferredoxin oxidoreductase subunit beta: MmarC6_0646, MmarC6_1357.
2. Pyruvate <=> Oxaloacetate. ATP + Pyruvate + HCO3- <=> ADP + Orthophosphate + Oxaloacetate (R00344, EC 6.4.1.1). Catalysed by pyruvate carboxylase subunit A: MmarC6_0611; pyruvate carboxylase subunit B: MmarC6_0612.
3. Oxaloacetate <=> (S)-Malate. (S)-Malate + NAD+ <=> Oxaloacetate + NADH + H+ (R00342, EC 1.1.1.37). Catalysed by malate dehydrogenase: MmarC6_0244.
4. (S)-Malate <=> Fumarate. (S)-Malate <=> Fumarate + H2O (R01082, EC 4.2.1.2). Catalysed by fumarate hydratase subunit alpha: MmarC6_0822; fumarate hydratase subunit beta: MmarC6_1122.
5. Fumarate <=> Succinate. Fumarate + Coenzyme M + Coenzyme B <=> Succinate + Coenzyme M 7-mercaptoheptanoylthreonine-phosphate heterodisulfide (R10660, EC 1.3.4.1). Catalysed by fumarate reductase (CoM/CoB) subunit A: MmarC6_1397; fumarate reductase (CoM/CoB) subunit B: MmarC6_1592.
6. Succinate <=> Succinyl-CoA. ATP + Succinate + CoA <=> ADP + Orthophosphate + Succinyl-CoA (R00405, EC 6.2.1.5). Catalysed by succinyl-CoA synthetase alpha subunit: MmarC6_1700; succinyl-CoA synthetase beta subunit: MmarC6_1562.
7. Succinyl-CoA <=> 2-Oxoglutarate. 2 Reduced ferredoxin + Succinyl-CoA + CO2 + 2 H+ <=> 2 Oxidized ferredoxin + 2-Oxoglutarate + CoA (R01197, EC 1.2.7.11, 1.2.7.3). Catalysed by 2-oxoglutarate/2-oxoacid ferredoxin oxidoreductase subunit alpha: MmarC6_0645, MmarC6_0946; 2-oxoglutarate/2-oxoacid ferredoxin oxidoreductase subunit beta: MmarC6_0646, MmarC6_1357; 2-oxoglutarate ferredoxin oxidoreductase subunit delta: MmarC6_0984; 2-oxoglutarate ferredoxin oxidoreductase subunit gamma: MmarC6_1358.

[Reaction sequence 5]
1. 5-Amino-6-(1-D-ribitylamino)uracil <=> 5-Amino-5-(4-hydroxybenzyl)-6-(D-ribitylimino)-5,6-dihydrouracil. 5-Amino-6-(1-D-ribitylamino)uracil + L-Tyrosine + S-Adenosyl-L-methionine <=> 5-Amino-5-(4-hydroxybenzyl)-6-(D-ribitylimino)-5,6-dihydrouracil + Iminoglycine + L-Methionine + 5'-Deoxyadenosine (R12161, EC 2.5.1.147). Catalysed by 5-amino-6-(D-ribitylamino)uracil---L-tyrosine 4-hydroxyphenyl transferase: MmarC6_0893.
2. 5-Amino-5-(4-hydroxybenzyl)-6-(D-ribitylimino)-5,6-dihydrouracil <=> 7,8-Didemethyl-8-hydroxy-5-deazariboflavin. 5-Amino-5-(4-hydroxybenzyl)-6-(D-ribitylimino)-5,6-dihydrouracil + S-Adenosyl-L-methionine <=> 7,8-Didemethyl-8-hydroxy-5-deazariboflavin + Ammonia + L-Methionine + 5'-Deoxyadenosine (R12162, EC 4.3.1.32). Catalysed by 7,8-didemethyl-8-hydroxy-5-deazariboflavin synthase: MmarC6_1779.
3. New starting compound: (2S)-2-Phospholactate <=> (2S)-Lactyl-2-diphospho-5'-guanosine. (2S)-2-Phospholactate + GTP <=> (2S)-Lactyl-2-diphospho-5'-guanosine + Diphosphate (R09397, EC 2.7.7.68). Catalysed by 2-phospho-L-lactate/phosphoenolpyruvate guanylyltransferase: MmarC6_0835.
4. (2S)-Lactyl-2-diphospho-5'-guanosine + 7,8-Didemethyl-8-hydroxy-5-deazariboflavin <=> Coenzyme F420-0. 7,8-Didemethyl-8-hydroxy-5-deazariboflavin + (2S)-Lactyl-2-diphospho-5'-guanosine <=> Coenzyme F420-0 + GMP (R09398, EC 2.7.8.28). Catalysed by LPPG:FO 2-phospho-L-lactate transferase: MmarC6_0506.
5. Coenzyme F420-0 <=> Coenzyme F420-1. Coenzyme F420-0 + GTP + L-Glutamate <=> Coenzyme F420-1 + GDP + Orthophosphate (R09399, EC 6.3.2.31). Catalysed by coenzyme F420-0:L-glutamate ligase / coenzyme F420-1:gamma-L-glutamate ligase: MmarC6_1718.
6. Coenzyme F420-1 <=> Coenzyme F420. Coenzyme F420-1 + GTP + L-Glutamate <=> Coenzyme F420 + GDP + Orthophosphate (R09400, EC 6.3.2.34). Catalysed by coenzyme F420-0:L-glutamate ligase / coenzyme F420-1:gamma-L-glutamate ligase: MmarC6_1718.

[Reaction sequence 6]
1. D-Fructose 6-phosphate + D-Glyceraldehyde 3-phosphate <=> D-Erythrose 4-phosphate + D-Xylulose 5-phosphate (R01067, EC 2.2.1.1). Catalysed by transketolase: MmarC6_1552, MmarC6_1554.
2. D-Erythrose 4-phosphate + D-Fructose 6-phosphate <=> Sedoheptulose 7-phosphate + D-Glyceraldehyde 3-phosphate. Sedoheptulose 7-phosphate + D-Glyceraldehyde 3-phosphate <=> D-Erythrose 4-phosphate + D-Fructose 6-phosphate (R08575, EC 2.2.1.2). Catalysed by transaldolase: MmarC6_1366.
3. Sedoheptulose 7-phosphate + D-Glyceraldehyde 3-phosphate <=> D-Ribose 5-phosphate + D-Xylulose 5-phosphate (R01641, EC 2.2.1.1). Catalysed by transketolase: MmarC6_1552, MmarC6_1554.
4. D-Xylulose 5-phosphate <=> D-Ribulose 5-phosphate. D-Ribulose 5-phosphate <=> D-Xylulose 5-phosphate (R01529, EC 5.1.3.1). Catalysed by ribulose-phosphate 3-epimerase: MmarC6_1553.
5. D-Ribulose 5-phosphate <=> D-Ribose 5-phosphate. D-Ribose 5-phosphate <=> D-Ribulose 5-phosphate (R01056, EC 5.3.1.6). Catalysed by ribose 5-phosphate isomerase A: MmarC6_1484.

[Reaction sequence 7 (genes listed for only part of it)]
1. Phosphoenolpyruvate <=> (2R)-O-Phospho-3-sulfolactate. (2R)-O-Phospho-3-sulfolactate <=> Sulfite + Phosphoenolpyruvate (R07476, EC 4.4.1.19). Catalysed by phosphosulfolactate synthase: MmarC6_0679.
2. (2R)-O-Phospho-3-sulfolactate <=> (2R)-3-Sulfolactate. (2R)-O-Phospho-3-sulfolactate + H2O <=> (2R)-3-Sulfolactate + Orthophosphate (R05789, EC 3.1.3.71). Catalysed by 2-phosphosulfolactate phosphatase: MmarC6_0789.
3. (2R)-3-Sulfolactate <=> 3-Sulfopyruvate. (2R)-3-Sulfolactate + NAD+ <=> 3-Sulfopyruvate + NADH + H+ (R07136, EC 1.1.1.337, 1.1.1.37). Catalysed by malate dehydrogenase: MmarC6_0244; L-2-hydroxycarboxylate dehydrogenase (NAD+): MmarC6_1534.
4. 3-Sulfopyruvate <=> Sulfoacetaldehyde. 3-Sulfopyruvate <=> Sulfoacetaldehyde + CO2 (R05774, EC 4.1.1.79). Catalysed by sulfopyruvate decarboxylase subunit alpha: MmarC6_0499; sulfopyruvate decarboxylase subunit beta: MmarC6_0982.
5. Sulfoacetaldehyde <=> Coenzyme M. Reaction R09153. No gene is listed for this step.

[Reaction sequence 8]
1. CO2 <=> CO. CO + H2O + 2 Oxidized ferredoxin <=> CO2 + 2 Reduced ferredoxin + 2 H+ (R07157, EC 1.2.7.4). Catalysed by anaerobic carbon-monoxide dehydrogenase, CODH/ACS complex subunit alpha: MmarC6_1673; anaerobic carbon-monoxide dehydrogenase, CODH/ACS complex subunit epsilon: MmarC6_1674; anaerobic carbon-monoxide dehydrogenase iron sulfur subunit: MmarC6_1171, MmarC6_1172.
2. CO <=> Acetyl-CoA. Reaction R09096 (MmarC6_1675, MmarC6_1677, MmarC6_1678), as in step 3 of reaction sequence 3. Alternatively: Acetyl-CoA + Tetrahydrosarcinapterin <=> CoA + 5-Methyl-H4SPT + CO (R10219). Catalysed by acetyl-CoA decarbonylase/synthase, CODH/ACS complex subunit beta: MmarC6_1675; acetyl-CoA decarbonylase/synthase, CODH/ACS complex subunit delta: MmarC6_1677; acetyl-CoA decarbonylase/synthase, CODH/ACS complex subunit gamma: MmarC6_1678.

[Reaction sequence 9]
1. D-Fructose 6-phosphate <=> D-arabino-Hex-3-ulose 6-phosphate. D-arabino-Hex-3-ulose 6-phosphate <=> D-Fructose 6-phosphate (R05339, EC 5.3.1.27). Catalysed by 3-hexulose-6-phosphate synthase / 6-phospho-3-hexuloisomerase: MmarC6_1403.
2. D-arabino-Hex-3-ulose 6-phosphate <=> D-Ribulose 5-phosphate. D-Ribulose 5-phosphate + Formaldehyde <=> D-arabino-Hex-3-ulose 6-phosphate (R05338, EC 4.1.2.43). Catalysed by 3-hexulose-6-phosphate synthase / 6-phospho-3-hexuloisomerase: MmarC6_1403.
3. D-Ribulose 5-phosphate <=> D-Ribose 5-phosphate. Reaction R01056 (MmarC6_1484), as in step 5 of reaction sequence 6.

[Reaction sequence 10 (genes listed for only part of it)]
1. CO2 + D-Ribulose 1,5-bisphosphate <=> 3-Phospho-D-glycerate. Reaction R00024. No gene is listed for this step.
2. 3-Phospho-D-glycerate <=> 3-Phospho-D-glyceroyl phosphate. ATP + 3-Phospho-D-glycerate <=> ADP + 3-Phospho-D-glyceroyl phosphate (R01512, EC 2.7.2.3). Catalysed by phosphoglycerate kinase: MmarC6_1138.
3. 3-Phospho-D-glyceroyl phosphate <=> D-Glyceraldehyde 3-phosphate. D-Glyceraldehyde 3-phosphate + Orthophosphate + NAD+ <=> 3-Phospho-D-glyceroyl phosphate + NADH + H+ (R01061, EC 1.2.1.59). Catalysed by glyceraldehyde-3-phosphate dehydrogenase (NAD(P)+) (phosphorylating): MmarC6_0626. Alternatively: D-Glyceraldehyde 3-phosphate + Orthophosphate + NADP+ <=> 3-Phospho-D-glyceroyl phosphate + NADPH + H+ (R01063, EC 1.2.1.59). Catalysed by glyceraldehyde-3-phosphate dehydrogenase (NAD(P)+) (phosphorylating): MmarC6_0626.
4. D-Glyceraldehyde 3-phosphate <=> Glycerone phosphate (R01015, EC 5.3.1.1). Catalysed by triosephosphate isomerase (TIM): MmarC6_0200.

This pathway is Microbial metabolism in diverse environments - Methanococcus maripaludis C6.
KEGG pathway mmx01120
Class: Pathway map
